Pathway: Nitrogen cycle - Streptomyces peucetius subsp. caesius
KEGG pathway speu01310
Organism: Streptomyces peucetius subsp. caesius (Prokaryotes > Bacteria > Actinomycetota > Streptomyces)
The steps and any description are KEGG's general ones. This genome's genes are matched to them by orthology.
Class: Pathway map

Assimilatory nitrate reduction, nitrate => ammonia (module M00531, partly present):
(1) Nitrate => Nitrite. Nitrite + Acceptor + H2O <=> Nitrate + Reduced acceptor (R00798, EC 1.7.99.-). Catalysed by assimilatory nitrate reductase electron transfer subunit: CGZ69_11295; assimilatory nitrate reductase catalytic subunit: CGZ69_11255.
(2) Nitrite => Ammonia. Ammonia + 3 NAD+ + 2 H2O <=> Nitrite + 3 NADH + 3 H+ (R00787, EC 1.7.1.15). Catalysed by nitrite reductase (NADH) small subunit: nirD (CGZ69_11305).
